A KEGG organism pathway
Organism: Mycobacterium sp. JS623 (Prokaryotes > Bacteria > Actinomycetota > Mycobacterium)
Projected from a reference pathway through KEGG orthologs, so not all of it need apply to this organism.

Reaction sequence 1:
1. D-Glucose 1-phosphate => dTDP-glucose. dTTP + D-Glucose 1-phosphate <=> Diphosphate + dTDP-glucose (R02328, EC 2.7.7.24). Catalysed by glucose-1-phosphate thymidylyltransferase: Mycsm_00330, Mycsm_00350.
2. dTDP-glucose => dTDP-4-oxo-6-deoxy-D-glucose. dTDP-glucose <=> dTDP-4-oxo-6-deoxy-D-glucose + H2O (R06513, EC 4.2.1.46). Catalysed by dTDP-glucose 4,6-dehydratase: Mycsm_01069, Mycsm_01341.
3. dTDP-4-oxo-6-deoxy-D-glucose <=> dTDP-4-dehydro-beta-L-rhamnose (R06514, EC 5.1.3.13). Catalysed by dTDP-4-dehydrorhamnose 3,5-epimerase: Mycsm_01068.
4. dTDP-4-dehydro-beta-L-rhamnose => dTDP-L-rhamnose. dTDP-L-rhamnose + NADP+ <=> dTDP-4-dehydro-beta-L-rhamnose + NADPH + H+ (R02777, EC 1.1.1.133). Catalysed by dTDP-4-dehydrorhamnose reductase: Mycsm_01366.

Reaction sequence 2:
1. GDP-mannose => GDP-4-dehydro-6-deoxy-D-mannose. GDP-mannose <=> GDP-4-dehydro-6-deoxy-D-mannose + H2O (R00888, EC 4.2.1.47). Catalysed by GDPmannose 4,6-dehydratase: Mycsm_01342.
2. GDP-4-dehydro-6-deoxy-D-mannose => GDP-L-fucose. GDP-L-fucose + NADP+ <=> GDP-4-dehydro-6-deoxy-D-mannose + NADPH + H+ (R05692, EC 1.1.1.271). Catalysed by GDP-L-fucose synthase: Mycsm_01343.

Further reactions:
UDP-glucose => UDP-glucuronate. UDP-glucose + H2O + 2 NAD+ <=> UDP-glucuronate + 2 NADH + 2 H+ (R00286, EC 1.1.1.22). Catalysed by UDPglucose 6-dehydrogenase: Mycsm_00325.
UDP-N-acetyl-alpha-D-glucosamine => UDP-N-acetyl-2-amino-2-deoxy-D-glucuronate. UDP-N-acetyl-alpha-D-glucosamine + 2 NAD+ + H2O <=> UDP-N-acetyl-2-amino-2-deoxy-D-glucuronate + 2 NADH + 2 H+ (R00421, EC 1.1.1.136). Catalysed by UDP-N-acetyl-D-glucosamine dehydrogenase: Mycsm_04038.
UDP-N-acetyl-D-mannosamine => UDP-N-acetyl-D-mannosaminouronate. UDP-N-acetyl-D-mannosamine + 2 NAD+ + H2O <=> UDP-N-acetyl-D-mannosaminouronate + 2 NADH + 2 H+ (R03317, EC 1.1.1.336). Catalysed by UDP-N-acetyl-D-mannosaminuronic acid dehydrogenase: Mycsm_01333.
D-Glucose 1-phosphate <=> UDP-glucose. UTP + D-Glucose 1-phosphate <=> Diphosphate + UDP-glucose (R00289, EC 2.7.7.9). Catalysed by UTP--glucose-1-phosphate uridylyltransferase: Mycsm_05251, Mycsm_06532.
N-Acetyl-alpha-D-glucosamine 1-phosphate => UDP-N-acetyl-alpha-D-glucosamine. UTP + N-Acetyl-alpha-D-glucosamine 1-phosphate <=> Diphosphate + UDP-N-acetyl-alpha-D-glucosamine (R00416, EC 2.7.7.23). Catalysed by bifunctional UDP-N-acetylglucosamine pyrophosphorylase / glucosamine-1-phosphate N-acetyltransferase: Mycsm_05163.

Other genes on the map:
Mycsm_05796: nucleoside-diphosphate-sugar epimerase [K01784; EC 5.1.3.2]
Mycsm_00558: nucleoside-diphosphate-sugar epimerase [K01784; EC 5.1.3.2]
Mycsm_05952: nucleoside-diphosphate-sugar epimerase [K01784; EC 5.1.3.2]
Mycsm_05534: nucleoside-diphosphate-sugar epimerase [K01784; EC 5.1.3.2]
Mycsm_06198: UDP-galactopyranose mutase [K01854; EC 5.4.99.9]
Mycsm_04503: nucleoside-diphosphate-sugar epimerase [K08679; EC 5.1.3.6]
Mycsm_01378: mannose-6-phosphate isomerase, type 1 [K01809; EC 5.3.1.8]
Mycsm_02433: phosphomannose isomerase [K01809; EC 5.3.1.8]
Mycsm_06528: mannose-6-phosphate isomerase, class I [K01809; EC 5.3.1.8]
Mycsm_01376: phosphomannomutase [K01840; EC 5.4.2.8]
Mycsm_01279: phosphomannomutase [K01840; EC 5.4.2.8]

Compounds on the reference map, across all species:
UDP-glucose; UDP-N-acetyl-alpha-D-glucosamine; UDP-alpha-D-galactose; D-Fructose 6-phosphate; GDP-mannose; D-Glucose 1-phosphate; CMP-N-acetylneuraminate; UDP-glucuronate; UDP-N-acetyl-D-galactosamine; N-Acetylneuraminate; D-Mannose 6-phosphate; GDP-L-fucose; CDP-glucose; UDP-D-galacturonate; D-Mannose 1-phosphate; N-Acetyl-D-mannosamine; dTDP-4-dehydro-beta-L-rhamnose; dTDP-glucose; UDP-N-acetyl-D-mannosamine; CDP-4-dehydro-6-deoxy-D-glucose; GDP-4-dehydro-6-deoxy-D-mannose; CDP-abequose; UDP-L-iduronate; GDP-6-deoxy-D-talose; GDP-6-deoxy-D-mannose; dTDP-6-deoxy-beta-L-talose; dTDP-L-rhamnose; CDP-3,6-dideoxy-D-glucose; CDP-3,6-dideoxy-D-mannose; UDP-alpha-D-galactofuranose; dTDP-4-amino-4,6-dideoxy-D-glucose; CDP-4-dehydro-3,6-dideoxy-D-glucose; dTDP-4-amino-4,6-dideoxy-D-galactose; N-Acetyl-alpha-D-glucosamine 1-phosphate; UDP-N-acetyl-2-amino-2-deoxy-D-glucuronate; UDP-2-acetamido-4-dehydro-2,6-dideoxyglucose; UDP-2-acetamido-4-amino-2,4,6-trideoxy-alpha-D-glucose; dTDP-4-acetamido-4,6-dideoxy-D-glucose; UDP-N-acetyl-D-mannosaminouronate; dTDP-D-fucose; dTDP-4-oxo-6-deoxy-D-glucose; dTDP-3-oxo-6-deoxy-D-glucose; dTDP-3-amino-3,6-dideoxy-D-glucose; UDP-N-acetyl-D-galactosaminuronic acid; CDP-4-dehydro-3,6-dideoxy-D-glucose epimer; CDP-ascarylose; UDP-2,3-diacetamido-2,3-dideoxy-alpha-D-glucuronate; UDP-2,3-diacetamido-2,3-dideoxy-alpha-D-mannuronate; UDP-2-acetamido-2,6-dideoxy-beta-L-arabino-hexos-4-ulose; dTDP-3-amino-3,6-dideoxy-alpha-D-galactopyranose; dTDP-3-dehydro-6-deoxy-alpha-D-galactopyranose; UDP-4-amino-4,6-dideoxy-N-acetyl-beta-L-altrosamine; UDP-2,4-bis(acetamido)-2,4,6-trideoxy-beta-L-altropyranose; 2,4-Bis(acetamido)-2,4,6-trideoxy-beta-L-altropyranose; Pseudaminic acid; CMP-pseudaminic acid; dTDP-3-acetamido-3,6-dideoxy-alpha-D-galactopyranose; UDP-2-acetamido-3-amino-2,3-dideoxy-alpha-D-glucuronate; UDP-2-acetamido-2-deoxy-alpha-D-ribo-hex-3-uluronate; dTDP-4-acetamido-4,6-dideoxy-alpha-D-galactose; GDP-4-dehydro-3,6-dideoxy-alpha-D-mannose; GDP-beta-L-colitose; GDP-4-amino-4,6-dideoxy-alpha-D-mannose; GDP-4-acetamido-4,6-dideoxy-alpha-D-mannose; dTDP-alpha-D-fucofuranose; UDP-2-acetamido-2,6-dideoxy-beta-L-talose; UDP-2-acetamido-2,6-dideoxy-beta-L-lyxo-4-hexulose; UDP-N-acetyl-beta-L-fucosamine; UDP-2-acetamido-2-deoxy-alpha-D-galacturonamide; UDP-2,3-dideoxy-2-acetamido-3-acetamidino-alpha-D-mannuronic acid; UDP-2-acetamido-4-(D-alanylamino)-2,4,6-trideoxy-alpha-D-glucopyranose; UDP-2-acetamido-4-(D-alanylamino)-2,4,6-trideoxy-alpha-D-mannopyranose; 2-Acetamido-4-(D-alanylamino)-2,4,6-trideoxy-D-mannopyranose; 5-N-Acetyl-7-N-(D-alanyl)-legionaminic acid; CMP-5-N-acetyl-7-N-(D-alanyl)-legionaminic acid; UDP-2,4-diacetamido-2,4,6-trideoxy-beta-L-idose; UDP-2,4-diacetamido-2,4,6-trideoxy-beta-L-gulose; 2,4-Diacetamido-2,4,6-trideoxy-beta-L-gulose; 5,7-Diacetamido-3,5,7,9-tetradeoxy-L-glycero-D-galacto-non-2-ulosonic acid; CMP-5,7-diacetamido-3,5,7,9-tetradeoxy-L-glycero-D-galacto-non-2-ulosonic acid; dTDP-3-acetamido-3,6-dideoxy-alpha-D-glucose; UDP-2-acetamido-2,6-dideoxy-beta-L-mannose; UDP-2-acetamido-2,6-dideoxy-beta-L-glucose; UDP-2-acetamido-2,6-dideoxy-alpha-D-galactose; UDP-2-acetamido-2,6-dideoxy-alpha-D-glucose; UDP-2,6-dideoxy-2-acetamidino-beta-L-galactose; UDP-4-amino-4,6-dideoxy-N-acetyl-beta-L-idosamine; GDP-N-formyl-alpha-D-perosamine; UDP-2-acetamido-4-amino-2,4,6-trideoxy-D-galactose; UDP-2-acetamido-2-deoxy-L-altruronic acid

This pathway is O-Antigen nucleotide sugar biosynthesis - Mycobacterium sp. JS623.
KEGG pathway msa00541
Class: Metabolism > Glycan biosynthesis and metabolism

The O-antigen is a repetitive glycan polymer with a repeat unit of two to six sugar residues, and comprises the outermost and immunogenic domain of the lipopolysaccharide (map00540). Most of the sugar residues are derived from nucleotide sugars and the genes for their biosynthesis seem to be well conserved among Gram-negative bacterial species. They include UDP-sugars synthesized from Glc-1P via UDP-Glc or from GlcNAc-1P via UDP-GlcNAc, GDP-sugars synthesized from Fru-6P via GDP-Man, and dTDP-sugars and CDP-sugars synthesized from Glc-1P via dTDP-Glc and CDP-Glc, respectively. CMP-sugars are also synthesized from UDP-GlcNAc. The O-antigen nucleotide sugar biosynthesis genes often form gene clusters with glycosyltransferase genes and other processing genes such as for translocation and polymerization.

Modules complete in this genome:
dTDP-L-Rha biosynthesis, Glc-1P => dTDP-L-Rha (M00793)
GDP-L-Fuc biosynthesis, GDP-Man => GDP-L-Fuc (M01016)

Related pathways:
Amino sugar and nucleotide sugar metabolism
